One subsystem of AGORA2 Escherichia coli TA143, a genome-scale metabolic model of Escherichia coli TA143, version 2.01: 11 reactions and 11 genes.

1. galactonate dehydratase, EC 4.2.1.6
   D-Galactonate => 2-Dehydro-3-deoxy-D-galactonate + H2O  (cytosol)
   Genes: ECMG_RS03565
   MetaNetX MNXR2500

2. 2-dehydro-3-deoxygalactonokinase, EC 2.7.1.58
   2-Dehydro-3-deoxy-D-galactonate + ATP => 2-Dehydro-3-deoxy-D-galactonate 6-phosphate + ADP + H+  (cytosol)
   Genes: ECMG_RS03555
   MetaNetX MNXR33792

3. 2-dehydro-3-deoxy-6-phosphogalactonate aldolase, EC 4.1.2.21
   2-Dehydro-3-deoxy-D-galactonate 6-phosphate <=> Glyceraldehyde 3-phosphate + Pyruvate  (cytosol)
   Genes: ECMG_RS03560
   MetaNetX MNXR55208

4. Tagatose-bisphosphate aldolase, EC 4.1.2.40
   D-Tagatose 1,6-biphosphate <=> Dihydroxyacetone phosphate + Glyceraldehyde 3-phosphate  (cytosol)
   Genes: ECMG_RS06360
   MetaNetX MNXR51075

5. Galactitol-1-phosphate dehydrogenase, EC 1.1.1.251
   Galactitol 1-phosphate + NAD+ <=> H+ + NADH + D-Tagatose 6-phosphate  (cytosol)
   Genes: ECMG_RS11745
   MetaNetX MNXR2713

6. b-galactosidase, EC 3.2.1.23
   H2O + Lactose => D-Galactose + D-glucose  (cytosol)
   Genes: ECMG_RS20075
   MetaNetX MNXR93705

7. Galactokinase, EC 2.7.1.6
   ATP + D-Galactose => ADP + D-galactopyranose 1-phosphate + H+  (cytosol)
   Genes: ECMG_RS18260
   MetaNetX MNXR32659

8. Galactose-1-Phosphate Uridylyltransferase, EC 2.7.7.10, 2.7.7.64
   D-galactopyranose 1-phosphate + H+ + UTP <=> Diphosphate + UDP-D-galactose(2-)  (cytosol)
   Genes: ECMG_RS18255
   Rhea 14212; KEGG R00502; MetaNetX MNXR100014

9. UDPglucose 4-Epimerase, EC 5.1.3.2
   UDPglucose <=> UDP-D-galactose(2-)  (cytosol)
   Genes: ECMG_RS18250
   KEGG R00291; MetaNetX MNXR105057

10. UDPglucose-Hexose-1-Phosphate Uridylyltransferase, EC 2.7.7.12
   D-galactopyranose 1-phosphate + UDPglucose <=> D-Glucose 1-phosphate + UDP-D-galactose(2-)  (cytosol)
   KEGG R00955; MetaNetX MNXR105090

11. UTP-Glucose-1-Phosphate Uridylyltransferase, EC 2.7.7.9
   D-Glucose 1-phosphate + H+ + UTP <=> Diphosphate + UDPglucose  (cytosol)
   Genes: ECMG_RS11955 or ECMG_RS15860
   MetaNetX MNXR69105

Subsystem: Galactose metabolism